Path2Models BMID000000141592: Terpenoid backbone biosynthesis
Organism: Ramlibacter tataouinensis (strain ATCC BAA-407 / DSM 14655 / LMG 21543 / TTB310)
19 reactions and 25 genes.
The model assigns no subsystems; reactions are grouped by the KEGG pathway of their KEGG reaction, so a group may be only a fragment of its pathway. Arrows are two-way because the pipeline did not curate directions.

- CoA + acetoacetyl-CoA(4-) <-> 2 acetyl-CoA(4-) in the intracellular. Acetyl-CoA:acetyl-CoA C-acetyltransferase (EC 2.3.1.16, 2.3.1.9), encoded by Rta_05680 or Rta_18100 or Rta_20040.
- H(+) + pyruvate + D-glyceraldehyde 3-phosphate <-> CO(2) + 1-deoxy-D-xylulose 5-phosphate(2-) in the intracellular. 1-Deoxy-D-xylulose-5-phosphate pyruvate-lyase (carboxylating) (EC 2.2.1.7), encoded by Rta_13100 or MetaCyc_GHCU_1351_MONOMER.
- H(+) + NADPH + 1-deoxy-D-xylulose 5-phosphate(2-) <-> 2-C-methyl-D-erythritol 4-phosphate(2-) + NADP(+) in the intracellular. 1-Deoxy-D-xylulose-5-phosphate isomeroreductase (EC 1.1.1.267), encoded by Rta_17490 or MetaCyc_GHCU_1800_MONOMER.
- H(+) + diphosphate(3-) + 4-CDP-2-C-methyl-D-erythritol(2-) <-> H(+) + 2-C-methyl-D-erythritol 4-phosphate(2-) + CTP(3-) in the intracellular. CTP: 2-C-Methyl-D-erythritol 4-phosphate cytidylyltransferase (EC 2.7.7.60), encoded by Rta_17260 or MetaCyc_GHCU_1775_MONOMER.
- Dimethylallyl diphosphate + H2O + NADP(+) <-> H(+) + NADPH + 1-hydroxy-2-methyl-2-(E)-butenyl 4-diphosphate in the intracellular. dimethyallyl diphosphate:NADP+ oxidoreductase (EC 1.17.1.2), encoded by Rta_30310 or MetaCyc_GHCU_3113_MONOMER.
- H(+) + 2-C-methyl-D-erythritol 2,4-cyclic diphosphate(2-) + 2 reduced ferredoxin <-> 2 oxidized ferredoxin + H2O + 1-hydroxy-2-methyl-2-(E)-butenyl 4-diphosphate in the intracellular. (E)-4-hydroxy-3-methylbut-2-en-1-yl-diphosphate:oxidized ferredoxin oxidoreductase (hydrating) (EC 1.17.7.1), encoded by Rta_18940 or MetaCyc_GHCU_1948_MONOMER.
- Dimethylallyl diphosphate + H2O + NAD(+) <-> H(+) + NADH(2-) + 1-hydroxy-2-methyl-2-(E)-butenyl 4-diphosphate in the intracellular. R08210 (EC 1.17.1.2), encoded by Rta_30310.
- H2O + NADP(+) + Isopentenyl diphosphate <-> H(+) + NADPH + 1-hydroxy-2-methyl-2-(E)-butenyl 4-diphosphate in the intracellular. isopentenyl-diphosphate:NAD(P)+ oxidoreductase (EC 1.17.1.2), encoded by Rta_30310 or MetaCyc_GHCU_3113_MONOMER.
- H2O + NAD(+) + Isopentenyl diphosphate <-> H(+) + NADH(2-) + 1-hydroxy-2-methyl-2-(E)-butenyl 4-diphosphate in the intracellular. isopentenyl-diphosphate:NAD+ oxidoreductase (EC 1.17.1.2), encoded by Rta_30310.
- H(+) + (2E,6E)-farnesal + NADPH <-> (2E,6E)-farnesol + NADP(+) in the intracellular. 2-trans,6-trans-farnesol:NADP+ 1-oxidoreductase (EC 1.1.1.216), no gene assigned.
- H(+) + 4-CDP-2-C-methyl-D-erythritol 2-phosphate + ADP <-> 4-CDP-2-C-methyl-D-erythritol(2-) + ATP in the intracellular. ATP:4-(Cytidine 5'-diphospho)-2-C-methyl-D-erythritol 2-phosphotransferase (EC 2.7.1.148), encoded by Rta_33270 or MetaCyc_GHCU_3417_MONOMER.
- 4-CDP-2-C-methyl-D-erythritol 2-phosphate <-> 2-C-methyl-D-erythritol 2,4-cyclic diphosphate(2-) + CMP in the intracellular. 2-Phospho-4-(cytidine 5'-diphospho)-2-C-methyl-D-erythritol CMP-lyase (cyclizing) (EC 4.6.1.12), encoded by Rta_17270 or MetaCyc_GHCU_1776_MONOMER.
- H2O + S-Farnesyl protein <-> a peptide + Protein C-terminal S-farnesyl-L-cysteine in the intracellular. CAAX protease (EC 3.4.22.-, 3.4.24.84), encoded by Rta_12180.
- Dimethylallyl diphosphate <-> Isopentenyl diphosphate in the intracellular. Isopentenyl-diphosphate delta3-delta2-isomerase (EC 5.3.3.2), no gene assigned.
- Dimethylallyl diphosphate + Isopentenyl diphosphate <-> Geranyl diphosphate + diphosphate(3-) in the intracellular. GPPSYN-RXN (EC 2.5.1.1, 2.5.1.10, 2.5.1.29), encoded by Rta_07740 or Rta_13090.
- Geranyl diphosphate + Isopentenyl diphosphate <-> diphosphate(3-) + Farnesyl diphosphate in the intracellular. Geranyl-diphosphate:isopentenyl-diphosphate geranyltrans-transferase (EC 2.5.1.1, 2.5.1.10, 2.5.1.29), encoded by Rta_07740 or Rta_13090 or MetaCyc_GHCU_1350_MONOMER.
- Farnesyl diphosphate + 8 Isopentenyl diphosphate <-> 8 diphosphate(3-) + Undecaprenyl diphosphate in the intracellular. (2E,6E)-farnesyl-diphosphate:isopentenyl-diphosphate cistransferase (adding 8 isopentenyl units) (EC 2.5.1.31), encoded by Rta_17470 or MetaCyc_GHCU_1798_MONOMER.
- Farnesyl diphosphate + Isopentenyl diphosphate <-> diphosphate(3-) + Geranylgeranyl diphosphate in the intracellular. trans,trans-Farnesyl-diphosphate:isopentenyl-diphosphate farnesyltranstransferase (EC 2.5.1.29), encoded by Rta_07740 or MetaCyc_GHCU_802_MONOMER.
- Farnesyl diphosphate + 5 Isopentenyl diphosphate <-> 5 diphosphate(3-) + all-trans-Octaprenyl diphosphate in the intracellular. (2E,6E)-farnesyl-diphosphate:isopentenyl-diphosphate farnesyltranstransferase (adding 5 isopentenyl units) (EC 2.5.1.90), encoded by Rta_29130.

Genes: Rta_05680, Rta_18100, Rta_20040, Rta_13100, MetaCyc_GHCU_1351_MONOMER, Rta_17490, MetaCyc_GHCU_1800_MONOMER, Rta_17260, MetaCyc_GHCU_1775_MONOMER, Rta_33270, MetaCyc_GHCU_3417_MONOMER, Rta_17270, MetaCyc_GHCU_1776_MONOMER, Rta_18940, MetaCyc_GHCU_1948_MONOMER, Rta_30310, MetaCyc_GHCU_3113_MONOMER, Rta_07740, Rta_13090, MetaCyc_GHCU_1350_MONOMER, Rta_17470, MetaCyc_GHCU_1798_MONOMER, MetaCyc_GHCU_802_MONOMER, Rta_29130, Rta_12180